Benzoate degradation in Ehrlichia chaffeensis str. Jax
Subsystem of 1249652.3 (emmamglass/PATHGENN), a genome-scale metabolic model of Ehrlichia chaffeensis str. Jax. It holds 4 reactions and 3 genes.
The model file names no subsystems; reactions are grouped by the subsystem or pathway that their identifiers have in BiGG, VMH, KEGG or MetaCyc, so a group may be only a fragment of its pathway.
The model names genes by KEGG entries, such as pre:PCA10_17250. These are probably homologs, not this organism's own genes.

1. 4-Carboxymethylbut-3-en-4-olide enol-lactonohydrolase (rxn02144_c), EC 3.1.1.24
   3-oxoadipate-enol-lactone + H2O ⇌ 3-Oxoadipate + H+  (cytosol)
   Genes: pre:PCA10_17250

2. 3-hydroxypimeloyl-CoA:NAD+ oxidoreductase (rxn03617_c), EC 1.1.1.259
   3-Hydroxypimelyl-CoA + NAD ⇌ 3-Ketopimelyl-CoA + NADH + H+  (cytosol)
   Genes: ech:ECH_0585

3. 4-Hydroxybenzoate,Nadh:Oxygen Oxidoreductase (3-Hydroxylating) (rxn00960_c), EC 1.14.13.33
   NADH + O2 + H+ + 4-Hydroxybenzoate → H2O + NAD + Protocatechuate  (cytosol)

4. Protocatechuate:oxygen 3,4-oxidoreductase (decyclizing) (rxn01192_c), EC 1.13.11.3
   Protocatechuate + O2 → 3-Carboxy-cis,cis-muconate + 2 H+  (cytosol)
   Genes: ech:ECH_0368